One subsystem of 2702.476 (emmamglass/bacterialvaginosis_interactions), a genome-scale metabolic model of Gardnerella vaginalis: 38 reactions and 36 genes.
The model file names no subsystems; reactions are grouped by the subsystem or pathway that their identifiers have in BiGG, VMH, KEGG or MetaCyc, so a group may be only a fragment of its pathway.
Identifiers like gvg:HMPREF0421_21148 are KEGG genes, often of other species, which seem to stand in for this genome's matching genes.

reaction | equation | compartment | EC | gene rule | PMID
ATP:pseudouridine 5'-phosphotransferase | Pseudouridine + ATP <-> Pseudouridine 5'-phosphate + ADP + H+ | cytosol | 2.7.1.83 | gvg:HMPREF0421_21148 | -
OPRT | Orotidylic acid + PPi + H+ <-> PRPP + Orotate | cytosol | 2.4.2.10 | gva:HMPREF0424_0921 or bla:BLA_0674 | -
UMP diphosphorylase | Uracil + PRPP -> UMP + PPi + H+ | cytosol | 2.4.2.9 | gvg:HMPREF0421_20089 | -
Rxnqt-4150 | H2O + UMP -> Phosphate + Uridine | cytosol | 3.1.3.5 | nmk:CHR53_23625 or bih:BIP78_1623 | -
Uridine:Phosphate Alpha-D-Ribosyltransferase | Uridine + Phosphate <-> Uracil + Ribose 1-phosphate | cytosol | 2.4.2.2, 2.4.2.3 | pbf:CFX0092_A2771 | -
deoxyuridine:orthophosphate 2-deoxy-D-ribosyltransferase | Deoxyuridine + Phosphate <-> deoxyribose-1-phosphate + Uracil | cytosol | 2.4.2.1, 2.4.2.23, 2.4.2.3 | pbf:CFX0092_A2771 | -
dTTP:uridine 5'-phosphotransferase | Uridine + TTP <-> H+ + UMP + dTDP | cytosol | 2.7.1.48 | - | -
Ump Kinase | ATP + H+ + UMP <-> ADP + UDP | cytosol | 2.7.4.14, 2.7.4.22, 2.7.4.4 | gvg:HMPREF0421_20809 or oek:FFI11_013145 | -
Thymidylate Kinase | ATP + H+ + dTMP <-> dTDP + ADP | cytosol | 2.7.4.12, 2.7.4.13, 2.7.4.9 | gvh:HMPREF9231_1283 | -
(S)-Dihydroorotate:Nad+ Oxidoreductase | S-Dihydroorotate + NAD <-> Orotate + NADH + H+ | cytosol | 1.3.1.14, 1.3.3.2 | gvg:HMPREF0421_20752 or tsu:Tresu_2513 | -
(S)-dihydroorotate:quinone oxidoreductase | Chinone + S-Dihydroorotate <-> Quinol + Orotate | cytosol | 1.3.5.2 | gvh:HMPREF9231_1161 | -
5'-Nucleotidase (Dcmp) | dCMP + H2O -> Deoxycytidine + Phosphate | cytosol | 3.1.3.-, 3.1.3.5 | nmk:CHR53_23625 or bih:BIP78_1623 | -
2',3'-Cyclic UMP 3'-nucleotidohydrolase | 2',3'-Cyclic UMP + H2O <-> 3'-UMP + H+ | cytosol | 3.1.4.16 | nmk:CHR53_23625 | -
3'-nucleotidase (3'-UMP) | H2O + 3'-UMP -> Phosphate + Uridine | cytosol | 3.1.3.6 | nmk:CHR53_23625 | -
Cytidine-5'-Monophosphate Phosphohydrolase | CMP + H2O -> Cytidine + Phosphate | cytosol | 3.1.3.5, 3.1.3.91 | nmk:CHR53_23625 or bih:BIP78_1623 | -
2',3'-Cyclic CMP 3'-nucleotidohydrolase | 2',3'-Cyclic CMP + H2O <-> 3'-CMP + H+ | cytosol | 3.1.4.16 | nmk:CHR53_23625 | -
3'-nucleotidase (3'-cMP) | H2O + 3'-CMP -> Phosphate + Cytidine | cytosol | 3.1.3.6 | nmk:CHR53_23625 | -
ODCase | H+ + Orotidylic acid -> CO2 + UMP | cytosol | 4.1.1.23 | gvh:HMPREF9231_0805 or gvg:HMPREF0421_20750 | -
CARBPSYN-RXN | H2O + 2 ATP + L-Glutamine + H2CO3 -> Carbamoylphosphate + 2 ADP + Phosphate + L-Glutamate + 2 H+ | cytosol | 6.3.5.5 | gvg:HMPREF0421_20758 or gvg:HMPREF0421_20757 or haxi:HAALTHF_04080n | -
ASPCARBTRANS-RXN | L-Aspartate + Carbamoylphosphate -> Phosphate + H+ + N-Carbamoyl-L-aspartate | cytosol | 2.1.3.2 | gvg:HMPREF0421_20748 | -
Dihydroorotase | N-Carbamoyl-L-aspartate + H+ <-> H2O + S-Dihydroorotate | cytosol | 3.5.2.3 | gvg:HMPREF0421_20749 | -
Dctp Deaminase | dCTP + H2O + H+ <-> dUTP + NH3 | cytosol | 3.5.4.13 | gvh:HMPREF9231_0072 | -
Dutp Pyrophosphatase | H2O + dUTP -> PPi + 2 H+ + dUMP | cytosol | 3.6.1.19, 3.6.1.23 | cst:CLOST_0588 or gvh:HMPREF9231_1158 or gvg:HMPREF0421_20624 | -
5'-Nucleotidase (Dump) | dUMP + H2O -> Phosphate + Deoxyuridine | cytosol | 3.1.3.5 | nmk:CHR53_23625 or bih:BIP78_1623 | -
ATP:dUMP phosphotransferase | ATP + H+ + dUMP <-> ADP + dUDP | cytosol | 2.7.4.4, 2.7.4.9 | gvh:HMPREF9231_1283 | -
2'-Deoxyuridine 5'-diphosphate:oxidized-thioredoxin | UDP + trdrd <-> dUDP + H2O + trdox | cytosol | 1.17.4.1 | mev:Metev_0772 or gva:HMPREF0424_0177 or jpo:G7058_09485 or gvg:HMPREF0421_21333 | -
Atp:Dudp Phosphotransferase | ATP + dUDP <-> ADP + dUTP | cytosol | 2.7.4.6 | - | -
Thioredoxin Reductase (Nadph) | trdox + NADPH + H+ <-> trdrd + NADP | cytosol | 1.6.4.5, 1.8.1.9 | cmr:Cycma_1744 or tsm:ASU32_13775 or gvg:HMPREF0421_20118 or psyh:D0S48_18060 | -
2'-Deoxycytidine diphosphate:oxidized-thioredoxin 2'-oxidoreductase | CDP + trdrd <-> dCDP + H2O + trdox | cytosol | 1.17.4.1 | mev:Metev_0772 or gva:HMPREF0424_0177 or jpo:G7058_09485 or gvg:HMPREF0421_21333 | -
Cytidylate Kinase | ATP + H+ + dCMP <-> ADP + dCDP | cytosol | 2.7.4.14, 2.7.4.25 | oek:FFI11_013145 | -
5,10-Methylenetetrahydrofolate:dUMP C-methyltransferase | 5-10-Methylenetetrahydrofolate + dUMP -> dTMP + Dihydrofolate | cytosol | 2.1.1.45 | gvg:HMPREF0421_20547 | -
5'-nucleotidase (dTMP) | dTMP + H2O -> Thymidine + Phosphate | cytosol | 3.1.3.35, 3.1.3.5 | nmk:CHR53_23625 or bih:BIP78_1623 | -
Cytidine-5'-Monophosphate Phosphoribohydrolase | H2O + CMP <-> Cytosine + alpha-D-Ribose 5-phosphate | cytosol | 3.2.2.10 | prag:EKN56_03970 | -
Cytidylate Kinase | ATP + CMP + H+ <-> ADP + CDP | cytosol | 2.7.4.14, 2.7.4.25 | oek:FFI11_013145 | -
P1,P4-Bis(5'-Uridyl)-Tetraphosphate Uridylohydrolase | UppppU + H2O -> UTP + H+ + UMP | cytosol | 3.6.1.17 | pas:Pars_2202 | -
CTP aminohydrolase | CTP + H2O + H+ <-> NH3 + UTP | cytosol | 3.5.4.13 | gvh:HMPREF9231_0072 | -
CTP synthase | H2O + ATP + L-Glutamine + UTP -> ADP + Phosphate + L-Glutamate + CTP + 2 H+ | cytosol | 6.3.4.2 | gvg:HMPREF0421_21084 | -
Utp:Ammonia Ligase (Adp-Forming) | ATP + NH3 + UTP -> ADP + Phosphate + CTP + 2 H+ | cytosol | 6.3.4.2 | gvg:HMPREF0421_21084 | -

Subsystem: Pyrimidine metabolism